Pathway: Arginine biosynthesis - Rhizobium sp. Y9
KEGG pathway rhiy00220
Organism: Rhizobium sp. Y9 (Prokaryotes > Bacteria > Alphaproteobacteria > Rhizobium)
Projected from a reference pathway through KEGG orthologs, so not all of it need apply to this organism.
Only part of this genome's gene assignments is listed here.
Class: Metabolism > Amino acid metabolism

Ornithine biosynthesis, glutamate => ornithine (module M00028, complete in this genome)
Step 1: L-Glutamate => N-Acetyl-L-glutamate. Acetyl-CoA + L-Glutamate <=> CoA + N-Acetyl-L-glutamate (R00259, EC 2.3.1.1). Catalysed by glutamate N-acetyltransferase / amino-acid N-acetyltransferase: BLX90_15865.
Step 2: N-Acetyl-L-glutamate => N-Acetyl-L-glutamate 5-phosphate. ATP + N-Acetyl-L-glutamate <=> ADP + N-Acetyl-L-glutamate 5-phosphate (R02649, EC 2.7.2.8). Catalysed by acetylglutamate kinase: BLX90_00280.
Step 3: N-Acetyl-L-glutamate 5-phosphate => N-Acetyl-L-glutamate 5-semialdehyde. N-Acetyl-L-glutamate 5-semialdehyde + Orthophosphate + NADP+ <=> N-Acetyl-L-glutamate 5-phosphate + NADPH + H+ (R03443, EC 1.2.1.38). Catalysed by N-acetyl-gamma-glutamyl-phosphate reductase: BLX90_04420.
Step 4: N-Acetyl-L-glutamate 5-semialdehyde => N-Acetylornithine. N-Acetylornithine + 2-Oxoglutarate <=> N-Acetyl-L-glutamate 5-semialdehyde + L-Glutamate (R02283, EC 2.6.1.11). Catalysed by acetylornithine/N-succinyldiaminopimelate aminotransferase: BLX90_00510.
Step 5: N-Acetylornithine => L-Ornithine. N-Acetylornithine + H2O <=> Acetate + L-Ornithine (R00669, EC 3.5.1.16). Catalysed by acetylornithine deacetylase: BLX90_20115. Alternatively: N-Acetylornithine + L-Glutamate <=> L-Ornithine + N-Acetyl-L-glutamate (R02282, EC 2.3.1.35). Catalysed by glutamate N-acetyltransferase / amino-acid N-acetyltransferase: BLX90_15865.

Arginine biosynthesis, ornithine => arginine (module M00844, complete in this genome)
Step 1: Carbamoyl phosphate + L-Ornithine => L-Citrulline. Carbamoyl phosphate + L-Ornithine <=> Orthophosphate + L-Citrulline (R01398, EC 2.1.3.3). Catalysed by ornithine carbamoyltransferase: BLX90_00395, BLX90_00515.
Step 2: L-Citrulline + L-Aspartate => N-(L-Arginino)succinate. ATP + L-Citrulline + L-Aspartate <=> AMP + Diphosphate + N-(L-Arginino)succinate (R01954, EC 6.3.4.5). Catalysed by argininosuccinate synthase: BLX90_10820.
Step 3: N-(L-Arginino)succinate => L-Arginine + Fumarate. N-(L-Arginino)succinate <=> Fumarate + L-Arginine (R01086, EC 4.3.2.1). Catalysed by argininosuccinate lyase: BLX90_16200, BLX90_21660.

Ornithine-ammonia cycle (module M00978, partly present)
Step 1: Ammonia => L-Glutamine. ATP + L-Glutamate + Ammonia <=> ADP + Orthophosphate + L-Glutamine (R00253, EC 6.3.1.2). Catalysed by glutamine synthetase: BLX90_01295, BLX90_06685, BLX90_08270, BLX90_09545, BLX90_12545.
Step 2: L-Glutamine => Carbamoyl phosphate. 2 ATP + L-Glutamine + HCO3- + H2O <=> 2 ADP + Orthophosphate + L-Glutamate + Carbamoyl phosphate (R00575, EC 6.3.5.5). Catalysed by carbamoyl-phosphate synthase large subunit: BLX90_08440; carbamoyl-phosphate synthase small subunit: BLX90_08405.
Step 3: Carbamoyl phosphate => L-Citrulline. Reaction R01398 (BLX90_00395, BLX90_00515), as in step 1 of module M00844.
Step 4: L-Citrulline => N-(L-Arginino)succinate. Reaction R01954 (BLX90_10820), as in step 2 of module M00844.
Step 5: N-(L-Arginino)succinate => L-Arginine. Reaction R01086 (BLX90_16200, BLX90_21660), as in step 3 of module M00844.
Step 6: L-Arginine => CO2 + Ammonia. Reaction R13308.

Further reactions
  N-Acetyl-L-citrulline => L-Citrulline. N-Acetyl-L-citrulline + H2O <=> Acetate + L-Citrulline (R09107, EC 3.5.1.16). Catalysed by acetylornithine deacetylase: BLX90_20115.
  L-Arginine => L-Ornithine + Urea. L-Arginine + H2O <=> L-Ornithine + Urea (R00551, EC 3.5.3.1). Catalysed by arginase: BLX90_18755.
  L-Glutamate <=> Ammonia. L-Glutamate + NAD+ + H2O <=> 2-Oxoglutarate + Ammonia + NADH + H+ (R00243, EC 1.4.1.2). Catalysed by glutamate dehydrogenase: BLX90_11290.
  L-Glutamine => Ammonia. L-Glutamine + H2O <=> L-Glutamate + Ammonia (R00256, EC 3.5.1.2, 6.3.5.5). Catalysed by glutaminase: BLX90_07105; carbamoyl-phosphate synthase large subunit: BLX90_08440; carbamoyl-phosphate synthase small subunit: BLX90_08405; phosphoribosylformylglycinamidine synthase subunit PurQ / glutaminase: BLX90_07035.
  Urea => Ammonia + HCO3-. Urea + 2 H2O <=> HCO3- + 2 Ammonia (R13420, EC 3.5.1.5). Catalysed by urease subunit alpha: BLX90_09470; urease subunit beta: BLX90_09490; urease subunit gamma: BLX90_09500.
  2-Oxoglutarate => L-Glutamate. L-Aspartate + 2-Oxoglutarate <=> Oxaloacetate + L-Glutamate (R00355, EC 2.6.1.1). Catalysed by aspartate aminotransferase: BLX90_08525, BLX90_19630.

Modules complete in this genome
  Ornithine biosynthesis, glutamate => ornithine (M00028)
  Arginine biosynthesis, ornithine => arginine (M00844)
